One subsystem of SRR9220324.asm1 (Gibbons-Lab/2021_microbiome_course_data), a genome-scale metabolic model of an organism or community that the file does not name: 5 reactions and 3 genes.
The model file names no subsystems; reactions are grouped by the subsystem or pathway that their identifiers have in BiGG, VMH, KEGG or MetaCyc, so a group may be only a fragment of its pathway.

- 3-Methylbut-2-enoyl-CoA + ATP + Bicarbonate -> 3-Methylglutaconyl-CoA + ADP + H+ + Phosphate in the cytosol. Methylcrotonoyl-CoA carboxylase (EC 6.4.1.4), encoded by k141_245_314 and k141_245_315. KEGG R04138; MetaNetX MNXR101411.
- 3-Methylglutaconyl-CoA + H2O <-> Hydroxymethylglutaryl CoA in the cytosol. Methylglutaconyl-CoA hydratase (EC 4.2.1.18), no gene assigned. MetaNetX MNXR101513.
- 4-Methyl-2-oxopentanoate + CoA + NAD+ <-> CO2 + Isovaleryl-CoA + NADH in the cytosol. 2-oxoisovalerate dehydrogenase (acylating; 4-methyl-2-oxopentaoate) (EC 1.2.1.25), encoded by k141_88_274. Rhea 25177, 25178; KEGG R01651; MetaNetX MNXR102172.
- 3-Methyl-2-oxobutanoate + CoA + NAD+ -> CO2 + Isobutyryl-CoA + NADH in the cytosol. 2-oxoisovalerate dehydrogenase (acylating; 3-methyl-2-oxobutanoate) (EC 1.2.1.25), encoded by k141_88_274. Rhea 13997, 13998; KEGG R01210; MetaNetX MNXR102173.
- (S)-3-Methyl-2-oxopentanoate + CoA + NAD+ -> 2-Methylbutanoyl-CoA + CO2 + NADH in the cytosol. 2-oxoisovalerate dehydrogenase (acylating; 3-methyl-2-oxopentanoate) (EC 1.2.1.25), encoded by k141_88_274. Rhea 30907, 30908; MetaNetX MNXR102174.

Genes: k141_245_314, k141_245_315, k141_88_274

Subsystem: Valine, leucine and isoleucine degradation